One subsystem of ELEG2014-04.16 (LewisLabUCSD/celegans_reconciliation), a genome-scale metabolic model of an organism or community that the file does not name: 20 reactions and 19 genes.

1. Succinate-semialdehyde dehydrogenase, EC 1.2.1.24
   H2O + NAD+ + succinate semialdehyde ⇌ 2 proton + NADH + succinate  (cytosol)
   Genes: alh-7

2. Glutaminase, EC 3.5.1.2
   L-glutamine + H2O ⇌ proton + L-glutamate + ammonia  (mitochondrion)
   Genes: DH11.1

3. glutamate dehydrogenase, EC 1.4.1.2
   L-glutamate + H2O + NAD+ ⇌ 2-oxoglutarate + ammonia + NADH + 2 proton  (mitochondrion)
   Genes: ZK829.4

4. Alanine aminotransferase, EC 2.6.1.2
   2-oxoglutarate + L-alanine ⇌ L-glutamate + pyruvate  (mitochondrion)
   Genes: C32F10.8

5. Glutamate decarboxylase, EC 4.1.1.15
   proton + L-glutamate ⇌ CO2 + 4-aminobutyrate  (mitochondrion)
   Genes: unc-25

6. RXN_6902_m, EC 2.6.1.19
   4-aminobutyrate + pyruvate ⇌ succinate semialdehyde + L-alanine  (mitochondrion)
   Genes: gta-1

7. Succinate-semialdehyde dehydrogenase, EC 1.2.1.24
   H2O + NAD+ + succinate semialdehyde ⇌ 2 proton + NADH + succinate  (mitochondrion)
   Genes: alh-7

8. 4-aminobutyrate aminotransferase, EC 2.6.1.19
   2-oxoglutarate + 4-aminobutyrate ⇌ L-glutamate + succinate semialdehyde  (mitochondrion)
   Genes: gta-1

9. glutamate dehydrogenase (NADP+), EC 1.4.1.4
   L-glutamate + H2O + NADP+ ⇌ 2 proton + ammonia + 2-oxoglutarate + NADPH  (mitochondrion)
   Genes: ZK829.4

10. glutamate dehydrogenase, EC 1.4.1.2
   L-glutamate + H2O + NAD+ ⇌ 2-oxoglutarate + ammonia + NADH + 2 proton  (cytosol)
   Genes: ZK829.4

11. glutamate synthase (NADH), EC 1.4.1.14
   NAD+ + 2 L-glutamate ⇌ proton + NADH + 2-oxoglutarate + L-glutamine  (cytosol)
   Genes: W07E11.1

12. glutamate synthase (NADPH), EC 1.4.1.13
   proton + L-glutamine + 2-oxoglutarate + NADPH → 2 L-glutamate + NADP+  (cytosol)
   Genes: W07E11.1

13. Glutamate--ammonia ligase, EC 6.3.1.2
   ammonia + L-glutamate + ATP → proton + L-glutamine + ADP + phosphate  (cytosol)
   Genes: (gln-3) or (gln-1) or (gln-5) or (gln-6) or (gln-2) or (gln-2) or (gln-2)

14. asparagine synthetase (glutamine-hydrolysing), EC 6.3.5.4
   L-glutamine + L-aspartate + ATP + H2O → 2 proton + L-glutamate + L-asparagine + diphosphate + AMP  (cytosol)
   Genes: (M02D8.4) or (asns-1)

15. Asparaginase, EC 3.5.1.1
   L-asparagine + H2O ⇌ proton + ammonia + L-aspartate  (cytosol)
   Genes: C27A7.5

16. aspartate racemase, EC 5.1.1.13
   L-aspartate → D-aspartate  (cytosol)

17. D-aspartate oxidase, EC 1.4.3.1
   oxygen + H2O + D-aspartate → proton + ammonia + hydrogen peroxide + oxaloacetate  (cytosol)
   Genes: (C47A10.5) or (F18E3.7)

18. Alanine aminotransferase, EC 2.6.1.2
   2-oxoglutarate + L-alanine ⇌ L-glutamate + pyruvate  (cytosol)
   Genes: C32F10.8

19. Glutaminase, EC 3.5.1.2
   L-glutamine + H2O ⇌ proton + L-glutamate + ammonia  (cytosol)
   Genes: (C09F9.3) or (DH11.1) or (F30F8.2)

20. glutamate dehydrogenase (NADP+), EC 1.4.1.4
   L-glutamate + H2O + NADP+ ⇌ 2 proton + ammonia + 2-oxoglutarate + NADPH  (cytosol)
   Genes: ZK829.4

Genes: ZK829.4, M02D8.4, asns-1, gta-1, alh-7, C27A7.5, C47A10.5, F18E3.7, unc-25, gln-3, gln-1, gln-5, gln-6, gln-2, W07E11.1, C32F10.8, DH11.1, C09F9.3, F30F8.2

Subsystem: ala,asp,glu metabolism